Eubacterium eligens ATCC 27750 (cgj-tang/MAMBO_MCMC_run): Citric Acid Cycle
Organism: Lachnospira eligens ATCC 27750
9 reactions and 8 genes.
The model file names no subsystems; reactions are grouped by the subsystem or pathway that their identifiers have in BiGG, VMH, KEGG or MetaCyc, so a group may be only a fragment of its pathway.

1. isocitrate dehydrogenase (NADP) (ICDHy), EC 1.1.1.42
   Isocitrate + NADP+ => 2-Oxoglutarate + CO2 + NADPH  (cytosol)
   Genes: 515620.4.peg.1203 [g332]

2. Oxaloacetate synthase, reversible (OAASr), EC 2.3.3.1, 2.3.3.3, 4.1.3.7
   Citrate + CoA + H+ <=> Acetyl-CoA + H2O + Oxaloacetate  (cytosol)
   Genes: 515620.4.peg.2482 [g390] or 515620.4.peg.2551 [g391] or 515620.4.peg.339 [g392]

3. malate dehydrogenase (MDH), EC 1.1.1.37
   (S)-malate(2-) + NAD+ <=> H+ + NADH + Oxaloacetate  (cytosol)

4. ITP oxaloacetate carboxy lyase adding ITP phosphoenolpyruvate forming, irreversible (OAACLi)
   ITP(3-) + Oxaloacetate => CO2 + IDP(3-) + Phosphoenolpyruvate  (cytosol)
   Genes: g.1895.peg.378 [g388]

5. phosphoenolpyruvate carboxykinase (PPCKr), EC 4.1.1.49
   ATP + Oxaloacetate <=> ADP + CO2 + Phosphoenolpyruvate  (cytosol)
   Genes: 515620.4.peg.1099 [g436]

6. fumarate reductase (FRD2), EC 1.3.99.1
   Fumarate + Menaquinol 8 => Menaquinone 8 + Succinate  (cytosol)

7. succinate dehydrogenase (SUCD1), EC 1.3.5.2
   FAD + Succinate <=> FADH2 + Fumarate  (cytosol)

8. fumarate reductase (FRD3), EC 1.3.99.1
   2-Demethylmenaquinol 8 + Fumarate => 2-Demethylmenaquinone 8 + Succinate  (cytosol)

9. fumarase (FUM), EC 4.2.1.2
   Fumarate + H2O <=> (S)-malate(2-)  (cytosol)
   Genes: 515620.4.peg.10 [g250] or 515620.4.peg.9 [g251]